One subsystem of KBase model GCF_000007465.2, a genome-scale metabolic model of Streptococcus mutans UA159: 14 reactions and 13 genes.
The model file names no subsystems; reactions are grouped by the subsystem or pathway that their identifiers have in BiGG, VMH, KEGG or MetaCyc, so a group may be only a fragment of its pathway.

reaction | equation | compartment | EC | gene rule | PMID
ATP:L-aspartate 4-phosphotransferase | ATP + L-Aspartate ⇌ ADP + 4-Phospho-L-aspartate | cytosol | 2.7.2.4 | SMU_1748 | -
L-Aspartate-4-semialdehyde:NADP+ oxidoreductase (phosphorylating) | NADPH + H+ + 4-Phospho-L-aspartate → NADP + Phosphate + L-Aspartate4-semialdehyde | cytosol | 1.2.1.11 | SMU_989 | -
L-Homoserine:NAD+ oxidoreductase | NAD + L-Homoserine ⇌ NADH + H+ + L-Aspartate4-semialdehyde | cytosol | 1.1.1.3 | SMU_965 | -
L-Homoserine:NADP+ oxidoreductase | NADP + L-Homoserine ⇌ NADPH + H+ + L-Aspartate4-semialdehyde | cytosol | 1.1.1.3 | SMU_965 | -
ATP:(R)-glycerate 3-phosphotransferase | ATP + Glycerate ⇌ ADP + H+ + 3-Phosphoglycerate | cytosol | 2.7.1.31 | SMU_1252 | -
3-Phospho-D-glycerate:NAD+ 2-oxidoreductase | NAD + 3-Phosphoglycerate ⇌ NADH + H+ + 3-Phosphonooxypyruvate | cytosol | 1.1.1.95 | SMU_1653 | -
3-Phosphoserine:2-oxoglutarate aminotransferase | 2-Oxoglutarate + phosphoserine ⇌ L-Glutamate + 3-Phosphonooxypyruvate | cytosol | 2.6.1.52 | SMU_1656 | -
5,10-Methylenetetrahydrofolate:glycine hydroxymethyltransferase | H2O + Glycine + 5-10-Methylenetetrahydrofolate ⇌ L-Serine + Tetrahydrofolate | cytosol | 2.1.2.1 | SMU_1082 | -
L-serine hydro-lyase [adding 1-C-(indol-3-yl)glycerol 3-phosphate; L-tryptophan and glyceraldehyde-3-phosphate-forming] | L-Serine + Indoleglycerol phosphate → H2O + L-Tryptophan + Glyceraldehyde3-phosphate | cytosol | 4.2.1.20 | SMU_538 and SMU_537 | -
ATP:L-homoserine O-phosphotransferase | ATP + L-Homoserine ⇌ ADP + H+ + O-Phospho-L-homoserine | cytosol | 2.7.1.39 | SMU_966 | -
O-phospho-L-homoserine phosphate-lyase (adding water;L-threonine-forming) | H2O + O-Phospho-L-homoserine → Phosphate + L-Threonine | cytosol | 4.2.3.1, 4.2.99.2 | SMU_70 | -
L-threonine ammonia-lyase (2-oxobutanoate-forming) | L-Threonine → NH3 + 2-Oxobutyrate | cytosol | 4.3.1.19 | SMU_234 | -
O-phospho-L-serine phosphohydrolase | H2O + phosphoserine → Phosphate + L-Serine | cytosol | 3.1.3.3 | SMU_1269 | -
Succinyl-CoA:glycine C-succinyl-transferase(decarboxylating) | Glycine + H+ + Succinyl-CoA → CoA + CO2 + 5-Aminolevulinate | cytosol | 2.3.1.37 | - | -

Genes: SMU_1748, SMU_1252, SMU_1082, SMU_965, SMU_989, SMU_234, SMU_966, SMU_1269, SMU_70, SMU_1653, SMU_538, SMU_537, SMU_1656

Subsystem: Glycine, serine and threonine metabolism